Phenylalanine, tyrosine and tryptophan biosynthesis in Saccharomyces cerevisiae S288C
Subsystem of The Consensus Genome-Scale Metabolic Model of Yeast (hongzhonglu/digital_cell_course), a genome-scale metabolic model of Saccharomyces cerevisiae S288C. It holds 18 reactions and 13 genes.

1. 2-deoxy-D-arabino-heptulosonate 7-phosphate synthetase (r_0020), EC 2.5.1.54
   D-erythrose 4-phosphate + H2O + phosphoenolpyruvate -> 7-phospho-2-dehydro-3-deoxy-D-arabino-heptonic acid + phosphate  (mitochondrion)
   Genes: ARO3 or ARO4
   KEGG R01826; MetaNetX MNXR97218

2. 3-deoxy-D-arabino-heptulosonate 7-phosphate synthetase (r_0042), EC 2.5.1.54
   D-erythrose 4-phosphate + H2O + phosphoenolpyruvate -> 7-phospho-2-dehydro-3-deoxy-D-arabino-heptonic acid + phosphate  (cytoplasm)
   Genes: ARO4 or ARO3
   Evidence: PMID 2880280
   KEGG R01826; MetaNetX MNXR97218

3. 3-dehydroquinate synthase (r_0040), EC 1.1.1.25, 2.5.1.19, 2.7.1.71, 4.2.1.10, 4.2.3.4
   7-phospho-2-dehydro-3-deoxy-D-arabino-heptonic acid -> 3-dehydroquinate + phosphate  (cytoplasm)
   Genes: ARO1
   Evidence: PMID 6355828
   KEGG R03083; MetaNetX MNXR97447

4. 3-dehydroquinate dehydratase (r_0039), EC 1.1.1.25, 2.5.1.19, 2.7.1.71, 4.2.1.10, 4.2.3.4
   3-dehydroquinate -> 3-dehydroshikimate + H2O  (cytoplasm)
   Genes: ARO1
   KEGG R03084; MetaNetX MNXR97449

5. shikimate dehydrogenase (r_0996), EC 1.1.1.25, 2.5.1.19, 2.7.1.71, 4.2.1.10, 4.2.3.4
   3-dehydroshikimate + H+ + NADPH -> NADP(+) + shikimate  (cytoplasm)
   Genes: ARO1
   Evidence: PMID 6355828
   KEGG R02413; MetaNetX MNXR104378

6. prephenate dehydrogenase (NADP) (r_0939), EC 1.3.1.13
   NADP(+) + prephenate -> 3-(4-hydroxyphenyl)pyruvate + carbon dioxide + NADPH  (cytoplasm)
   Genes: TYR1
   Evidence: PMID 2697638
   KEGG R01730; MetaNetX MNXR103122

7. shikimate kinase (r_0997), EC 1.1.1.25, 2.5.1.19, 2.7.1.71, 4.2.1.10, 4.2.3.4
   ATP + shikimate -> 3-phosphoshikimic acid + ADP + H+  (cytoplasm)
   Genes: ARO1
   Evidence: PMID 6355828
   KEGG R02412; MetaNetX MNXR104379

8. 3-phosphoshikimate 1-carboxyvinyltransferase (r_0065), EC 1.1.1.25, 2.5.1.19, 2.7.1.71, 4.2.1.10, 4.2.3.4
   3-phosphoshikimic acid + phosphoenolpyruvate -> 5-O-(1-carboxyvinyl)-3-phosphoshikimic acid + phosphate  (cytoplasm)
   Genes: ARO1
   Evidence: PMID 6355828
   KEGG R03460; MetaNetX MNXR103226

9. chorismate synthase (r_0279), EC 4.2.3.5
   5-O-(1-carboxyvinyl)-3-phosphoshikimic acid -> chorismate + phosphate  (cytoplasm)
   Genes: ARO2
   Evidence: PMID 8971708
   KEGG R01714; MetaNetX MNXR96709

10. anthranilate synthase (r_0203), EC 4.1.3.27
   chorismate + L-glutamine -> anthranilate + H+ + L-glutamate + pyruvate  (cytoplasm)
   Genes: TRP2 and TRP3
   Evidence: PMID 8001582
   KEGG R00986; MetaNetX MNXR95843

11. anthranilate phosphoribosyltransferase (r_0202), EC 2.4.2.18
   anthranilate + PRPP -> diphosphate + N-(5-phospho-beta-D-ribosyl)anthranilate  (cytoplasm)
   Genes: TRP4
   KEGG R01073; MetaNetX MNXR95842

12. phosphoribosylanthranilate isomerase (r_0913), EC 5.3.1.24
   N-(5-phospho-beta-D-ribosyl)anthranilate -> 1-(2-carboxyphenylamino)-1-deoxy-D-ribulose 5-phosphate  (cytoplasm)
   Genes: TRP1
   Evidence: PMID 348687
   KEGG R03509; MetaNetX MNXR103156

13. indole-3-glycerol-phosphate synthase (r_0566), EC 4.1.1.48, 4.1.3.27
   1-(2-carboxyphenylamino)-1-deoxy-D-ribulose 5-phosphate + H+ -> 1-C-(indol-3-yl)glycerol 3-phosphate + carbon dioxide + H2O  (cytoplasm)
   Genes: TRP3
   Evidence: PMID 6323449
   KEGG R03508; MetaNetX MNXR100814

14. tryptophan synthase (indoleglycerol phosphate) (r_1055), EC 4.2.1.20
   1-C-(indol-3-yl)glycerol 3-phosphate + L-serine -> glyceraldehyde 3-phosphate + H2O + L-tryptophan  (cytoplasm)
   Genes: TRP5
   Evidence: PMID 6342605
   MetaNetX MNXR132685

15. tryptophan transaminase (r_1056), EC 2.6.1.39, 2.6.1.57
   2-oxoglutarate + L-tryptophan -> indole-3-pyruvate + L-glutamate  (cytoplasm)
   Genes: ARO8
   Evidence: PMID 9491082, 9491083
   KEGG R00684; MetaNetX MNXR104947

16. phenylalanine transaminase (r_0851), EC 2.6.1.39, 2.6.1.57
   2-oxoglutarate + L-phenylalanine <-> keto-phenylpyruvate + L-glutamate  (cytoplasm)
   Genes: ARO8
   Evidence: PMID 9491082, 9491083
   KEGG R00694; MetaNetX MNXR126234
   Note: MetaNetX ID curated (PR #220)

17. chorismate mutase (r_0278), EC 5.4.99.5
   chorismate -> prephenate  (cytoplasm)
   Genes: ARO7
   Evidence: PMID 3027508
   KEGG R01715; MetaNetX MNXR96708

18. prephenate dehydratase (r_0938), EC 4.2.1.51
   H+ + prephenate -> carbon dioxide + H2O + keto-phenylpyruvate  (cytoplasm)
   Genes: PHA2
   Evidence: PMID 7502583
   KEGG R01373; MetaNetX MNXR126086
   Note: MetaNetX ID curated (PR #220)

Genes: ARO3, ARO4, ARO1, TRP4, TRP2, TRP3, ARO7, ARO2, ARO8, TRP1, PHA2, TYR1, TRP5